Lysine biosynthesis in Clostridium termitidis CT1112
Subsystem of EMBL GEMs Clostridium termitidis CT1112, a genome-scale metabolic model of Clostridium termitidis CT1112. It holds 3 reactions and 2 genes.
The model file names no subsystems; reactions are grouped by the subsystem or pathway that their identifiers have in BiGG, VMH, KEGG or MetaCyc, so a group may be only a fragment of its pathway.

reaction | equation | compartment | EC | gene rule | PMID
L-2,3,4,5-tetrahydrodipicolinate N2-acetyltransferase | Acetyl-CoA + H2O + 2,3,4,5-Tetrahydrodipicolinate => CoA + N-Acetyl-L-2-amino-6-oxopimelate | cytosol | 2.3.1.89 | WP_004629380.1 | -
E N-acetyl-L,L-diaminopimelate aminotransferase | L-Glutamate + N-Acetyl-L-2-amino-6-oxopimelate <=> 2-Oxoglutarate + N6-Acetyl-LL-2,6-diaminoheptanedioate | cytosol | 2.6.1.- | WP_004627599.1 | -
N-acetyl-L,L-diaminopimelate deacetylase | H2O + N6-Acetyl-LL-2,6-diaminoheptanedioate <=> LL-2,6-Diaminoheptanedioate + Acetate | cytosol | 3.5.1.47 | - | -